AGORA 1.03 Lactococcus lactis subsp. lactis Il1403: Purine synthesis
Organism: Lactococcus lactis subsp. lactis Il1403
11 reactions and 12 genes.

- N6-(1,2-Dicarboxyethyl)-AMP ⇌ AMP + Fumarate in the cytosol. adenylsuccinate lyase (EC 4.3.2.2), encoded by 272623.1.peg.1683.
- (S)-2-[5-Amino-1-(5-phospho-D-ribosyl)imidazole-4-carboxamido]succinate ⇌ 5-Amino-1-(5-Phospho-D-ribosyl)imidazole-4-carboxamide + Fumarate in the cytosol. adenylosuccinate lyase (EC 4.3.2.2), encoded by 272623.1.peg.1683.
- 10-Formyltetrahydrofolate + 5-Amino-1-(5-Phospho-D-ribosyl)imidazole-4-carboxamide ⇌ 5-Formamido-1-(5-phospho-D-ribosyl)imidazole-4-carboxamide + 5,6,7,8-Tetrahydrofolate in the cytosol. Phosphoribosylaminoimidazolecarboxamide Formyltransferase (EC 2.1.2.3), encoded by 272623.1.peg.1559.
- H2O + IMP ⇌ 5-Formamido-1-(5-phospho-D-ribosyl)imidazole-4-carboxamide in the cytosol. IMP Cyclohydrolase (EC 2.1.2.3, 3.5.4.10), encoded by 272623.1.peg.1559.
- L-glutamine + H2O + 5-Phospho-alpha-D-ribose 1-diphosphate → L-glutamate(1-) + Diphosphate + 5-Phospho-beta-D-ribosylamine in the cytosol. Glutamine Phosphoribosyldiphosphate Amidotransferase (EC 2.4.2.14), encoded by 272623.1.peg.1569.
- ATP + Glycine + 5-Phospho-beta-D-ribosylamine → ADP + N1-(5-Phospho-D-ribosyl)glycinamide + H+ + phosphate in the cytosol. phosphoribosylglycinamide synthetase, encoded by 272623.1.peg.1554.
- 10-Formyltetrahydrofolate + N1-(5-Phospho-D-ribosyl)glycinamide → N2-Formyl-N1-(5-phospho-D-ribosyl)glycinamide + H+ + 5,6,7,8-Tetrahydrofolate in the cytosol. phosphoribosylglycinamide formyltransferase, irreversible, encoded by 272623.1.peg.1564.
- ATP + N2-Formyl-N1-(5-phospho-D-ribosyl)glycinamide + L-glutamine + H2O → ADP + 2-(Formamido)-N1-(5-phospho-D-ribosyl)acetamidine + L-glutamate(1-) + H+ + phosphate in the cytosol. Phosphoribosylformylglycinamidine Synthase (EC 6.3.5.3), encoded by 272623.1.peg.1571 or 272623.1.peg.1572 or 272623.1.peg.1573.
- ATP + 2-(Formamido)-N1-(5-phospho-D-ribosyl)acetamidine → ADP + 5-amino-1-(5-phospho-D-ribosyl)imidazole + 2 H+ + phosphate in the cytosol. phosphoribosylaminoimidazole synthase (EC 6.3.3.1), encoded by 272623.1.peg.1565.
- 5-amino-1-(5-phospho-D-ribosyl)imidazole + ATP + Bicarbonate → 5-amino-1-(5-phospho-D-ribosyl)imidazole-4-carboxylate + ADP + H+ + phosphate in the cytosol. Phosphoribosylaminoimidazole carboxylase, encoded by 272623.1.peg.1552 or 272623.1.peg.1553.
- 5-amino-1-(5-phospho-D-ribosyl)imidazole-4-carboxylate + L-aspartate(1-) + ATP → (S)-2-[5-Amino-1-(5-phospho-D-ribosyl)imidazole-4-carboxamido]succinate + ADP + H+ + phosphate in the cytosol. phosphoribosylaminoimidazolesuccinocarboxamide synthase (EC 6.3.2.6), encoded by 272623.1.peg.1574.

Genes: 272623.1.peg.1683, 272623.1.peg.1559, 272623.1.peg.1552, 272623.1.peg.1553, 272623.1.peg.1564, 272623.1.peg.1569, 272623.1.peg.1554, 272623.1.peg.1565, 272623.1.peg.1574, 272623.1.peg.1571, 272623.1.peg.1572, 272623.1.peg.1573